Chloroalkane and chloroalkene degradation in [Clostridium] sp. CAG:349 (metagenomic species pangenome msp_0854)
Subsystem of Gut microbiome atlas model msp_0854, a genome-scale metabolic model of [Clostridium] sp. CAG:349 (metagenomic species pangenome msp_0854). It holds 5 reactions.
The model file names no subsystems; reactions are grouped by the subsystem or pathway that their identifiers have in BiGG, VMH, KEGG or MetaCyc, so a group may be only a fragment of its pathway.

- H2O + Dutch liquid ⇌ H+ + Cl- + 2-Chloroethanol in the cytosol. 1,2-Dichloroethane halidohydrolase (EC 3.8.1.5), no gene assigned.
- H2O + trans-1,3-Dichloropropene ⇌ H+ + Cl- + trans-3-Chloro-2-propene-1-ol in the cytosol. trans-1,3-Dichloropropene chlorohydrolase (EC 3.8.1.5), no gene assigned.
- H2O + cis-1,3-Dichloropropene ⇌ H+ + Cl- + cis-3-Chloro-2-propene-1-ol in the cytosol. cis-1,3-Dichloropropene chlorohydrolase (EC 3.8.1.5), no gene assigned.
- NAD + cis-3-Chloro-2-propene-1-ol ⇌ NADH + H+ + cis-3-Chloroallyl aldehyde in the cytosol. cis-3-Chloro-2-propene-1-ol:NAD+ oxidoreductase (EC 1.1.1.1), no gene assigned.
- NAD + trans-3-Chloro-2-propene-1-ol ⇌ NADH + H+ + 3-Chloroallyl aldehyde in the cytosol. trans-3-Chloro-2-propene-1-ol:NAD+ oxidoreductase (EC 1.1.1.1), no gene assigned.